One subsystem of Path2Models BMID000000142019, a genome-scale metabolic model of Deferribacter desulfuricans (strain DSM 14783 / JCM 11476 / NBRC 101012 / SSM1): 20 reactions and 28 genes.
The model assigns no subsystems; reactions are grouped by the KEGG pathway of their KEGG reaction, so a group may be only a fragment of its pathway. Arrows are two-way because the pipeline did not curate directions.

1. D-fructose-1,6-bisphosphate D-glyceraldehyde-3-phosphate-lyase (glycerone-phosphate-forming), EC 4.1.2.13
   D-fructofuranose 1,6-bisphosphate(4-) <-> D-glyceraldehyde 3-phosphate + glycerone phosphate  (intracellular)
   Genes: DEFDS_0062 or MetaCyc_GJ90_62_MONOMER

2. D-glyceraldehyde-3-phosphate:NAD+ oxidoreductase (phosphorylating), EC 1.2.1.12, 1.2.1.13, 1.2.1.59
   H(+) + NADH(2-) + 3-phosphonato-D-glyceroyl phosphate(4-) <-> D-glyceraldehyde 3-phosphate + NAD(+) + phosphate  (intracellular)
   Genes: DEFDS_1893 or MetaCyc_GJ90_1888_MONOMER

3. D-glyceraldehyde-3-phosphate aldose-ketose-isomerase, EC 5.3.1.1
   glycerone phosphate <-> D-glyceraldehyde 3-phosphate  (intracellular)
   Genes: DEFDS_0129 or MetaCyc_GJ90_131_MONOMER

4. Sedoheptulose-7-phosphate:D-glyceraldehyde-3-phosphate glycolaldehyde transferase, EC 2.2.1.1
   sedoheptulose 7-phosphate(2-) + D-glyceraldehyde 3-phosphate <-> D-xylulose 5-phosphate(2-) + D-ribose 5-phosphate  (intracellular)
   Genes: DEFDS_0073 or MetaCyc_GJ90_73_MONOMER

5. D-ribose-5-phosphate aldose-ketose-isomerase, EC 5.3.1.20, 5.3.1.6
   D-ribulose 5-phosphate(2-) <-> D-ribose 5-phosphate  (intracellular)
   Genes: DEFDS_0484 or MetaCyc_GJ90_481_MONOMER

6. D-Ribulose-5-phosphate 3-epimerase, EC 5.1.3.1
   D-xylulose 5-phosphate(2-) <-> D-ribulose 5-phosphate(2-)  (intracellular)
   Genes: DEFDS_2125 or MetaCyc_GJ90_2121_MONOMER

7. D-Fructose 6-phosphate:D-glyceraldehyde-3-phosphate glycolaldehyde transferase, EC 2.2.1.1
   D-xylulose 5-phosphate(2-) + D-erythrose 4-phosphate(2-) <-> D-glyceraldehyde 3-phosphate + beta-D-fructofuranose 6-phosphate(2-)  (intracellular)
   Genes: DEFDS_0073 or MetaCyc_GJ90_73_MONOMER

8. D-glyceraldehyde-3-phosphate:NADP+ oxidoreductase (phosphorylating), EC 1.2.1.13, 1.2.1.59
   H(+) + 3-phosphonato-D-glyceroyl phosphate(4-) + NADPH <-> NADP(+) + D-glyceraldehyde 3-phosphate + phosphate  (intracellular)
   Genes: DEFDS_1893

9. (S)-Malate:NADP+ oxidoreductase(oxaloacetate-decarboxylating), EC 1.1.1.38, 1.1.1.39, 1.1.1.40, 4.1.1.3
   CO(2) + pyruvate + NADPH <-> NADP(+) + (S)-malate  (intracellular)
   Genes: DEFDS_1074 or MetaCyc_GJ90_1064_MONOMER

10. (S)-malate:NAD+ oxidoreductase, EC 1.1.1.299, 1.1.1.37, 1.1.1.38
   H(+) + NADH(2-) + oxaloacetate <-> NAD(+) + (S)-malate  (intracellular)
   Genes: DEFDS_0919 or MetaCyc_GJ90_911_MONOMER

11. (S)-malate:NAD+ oxidoreductase (decarboxylating), EC 1.1.1.38, 1.1.1.39, 1.1.1.40, 4.1.1.3
   NAD(+) + (S)-malate <-> NADH(2-) + CO(2) + pyruvate  (intracellular)
   Genes: DEFDS_1074 or MetaCyc_GJ90_1064_MONOMER

12. ATP:oxaloacetate carboxy-lyase (transphosphorylating;phosphoenolpyruvate-forming), EC 4.1.1.49
   CO(2) + ADP + phosphoenolpyruvate <-> ATP + oxaloacetate  (intracellular)
   Genes: DEFDS_1461 or MetaCyc_GJ90_1450_MONOMER

13. phosphate:oxaloacetate carboxy-lyase (adding phosphate;phosphoenolpyruvate-forming), EC 4.1.1.31
   H(+) + oxaloacetate + phosphate <-> CO(2) + H2O + phosphoenolpyruvate  (intracellular)
   Genes: DEFDS_1461

14. ATP:pyruvate,phosphate phosphotransferase, EC 2.7.9.1
   pyruvate + ATP + phosphate <-> H(+) + diphosphate(3-) + AMP + phosphoenolpyruvate  (intracellular)
   Genes: DEFDS_0235 or MetaCyc_GJ90_241_MONOMER

15. (S)-malate:NADP+ oxidoreductase, EC 1.1.1.299, 1.1.1.82
   H(+) + oxaloacetate + NADPH <-> NADP(+) + (S)-malate  (intracellular)
   Genes: DEFDS_0919

16. L-Aspartate:2-oxoglutarate aminotransferase, EC 2.6.1.1
   oxaloacetate + L-glutamate <-> 2-oxoglutarate + L-aspartate(1-)  (intracellular)
   Genes: MetaCyc_GJ90_610_MONOMER or MetaCyc_GJ90_2159_MONOMER

17. L-Alanine:2-oxoglutarate aminotransferase, EC 2.6.1.2
   pyruvate + L-glutamate <-> 2-oxoglutarate + L-alanine zwitterion  (intracellular)
   Genes: DEFDS_1172

18. D-Fructose-1,6-bisphosphate 1-phosphohydrolase, EC 3.1.3.11
   H2O + D-fructofuranose 1,6-bisphosphate(4-) <-> beta-D-fructofuranose 6-phosphate(2-) + phosphate  (intracellular)
   Genes: DEFDS_1408 or DEFDS_0940 or MetaCyc_GJ90_1398_MONOMER

19. Sedoheptulose 1,7-bisphosphate D-glyceraldehyde-3-phosphate-lyase, EC 4.1.2.-, 4.1.2.13
   D-erythrose 4-phosphate(2-) + glycerone phosphate <-> sedoheptulose 1,7-bisphosphate(4-)  (intracellular)
   Genes: DEFDS_0062

20. ATP:3-phospho-D-glycerate 1-phosphotransferase, EC 2.7.2.3
   3-phosphonato-D-glyceroyl phosphate(4-) + ADP <-> 3-phospho-D-glycerate + ATP  (intracellular)
   Genes: DEFDS_1892 or MetaCyc_GJ90_1887_MONOMER

Genes: DEFDS_0062, MetaCyc_GJ90_62_MONOMER, DEFDS_1893, MetaCyc_GJ90_1888_MONOMER, DEFDS_0129, MetaCyc_GJ90_131_MONOMER, DEFDS_1408, DEFDS_0940, MetaCyc_GJ90_1398_MONOMER, DEFDS_1892, MetaCyc_GJ90_1887_MONOMER, DEFDS_1461, MetaCyc_GJ90_1450_MONOMER, DEFDS_0919, MetaCyc_GJ90_911_MONOMER, DEFDS_0073, MetaCyc_GJ90_73_MONOMER, DEFDS_0484, MetaCyc_GJ90_481_MONOMER, DEFDS_2125, MetaCyc_GJ90_2121_MONOMER, DEFDS_0235, MetaCyc_GJ90_241_MONOMER, DEFDS_1074, MetaCyc_GJ90_1064_MONOMER, DEFDS_1172, MetaCyc_GJ90_610_MONOMER, MetaCyc_GJ90_2159_MONOMER

Subsystem: Carbon fixation in photosynthetic organisms